One subsystem of bin48.mdl (vicru93/Community-scale-metabolic-modelling-in-AD), a genome-scale metabolic model of an organism or community that the file does not name: 11 reactions and 19 genes.
The model file names no subsystems; reactions are grouped by the subsystem or pathway that their identifiers have in BiGG, VMH, KEGG or MetaCyc, so a group may be only a fragment of its pathway.

1. UDP-N-acetylmuramate:NADP+ oxidoreductase, EC 1.3.1.98, 1.1.1.158
   NADP + UDP-MurNAc ⇌ NADPH + H+ + UDP-N-acetylglucosamine enolpyruvate  (cytosol)
   Genes: (bin48.fa_assembly.RAST.CDS.1914 and bin48.fa_assembly.RAST.CDS.1914_mRNA) or bin48.fa_assembly.RAST.CDS.1914
   Rhea 12251, 12250; KEGG R03192; MetaNetX MNXR141027, MNXR105041

2. chitobiose N-acetylglucosaminohydrolase, EC 3.2.1.52
   H2O + Chitobiose → 2 N-Acetyl-D-glucosamine  (cytosol)
   Genes: bin48.fa_assembly.RAST.CDS.736_mRNA and bin48.fa_assembly.RAST.CDS.736
   Rhea 30674; KEGG R00022; MetaNetX MNXR95628

3. Acetyl-CoA:D-glucosamine-1-phosphate N-acetyltransferase, EC 2.3.1.157
   Acetyl-CoA + D-Glucosamine1-phosphate → CoA + H+ + N-Acetyl-D-glucosamine1-phosphate  (cytosol)
   Genes: bin48.fa_assembly.RAST.CDS.1094
   Rhea 13728; KEGG R05332; MetaNetX MNXR109490, MNXR138455

4. UTP:N-acetyl-alpha-D-glucosamine-1-phosphate uridylyltransferase, EC 2.7.7.23
   UTP + N-Acetyl-D-glucosamine1-phosphate → PPi + UDP-N-acetylglucosamine  (cytosol)
   Genes: bin48.fa_assembly.RAST.CDS.1094
   Rhea 13510, 13512; KEGG R00416; MetaNetX MNXR138899, MNXR106519

5. UDP-N-acetyl-D-glucosamine 2-epimerase, EC 3.2.1.183, 5.1.3.14
   H2O + UDP-N-acetylglucosamine → UDP + N-Acetyl-D-mannosamine  (cytosol)
   Genes: bin48.fa_assembly.RAST.CDS.3091 and bin48.fa_assembly.RAST.CDS.3091_mRNA
   Rhea 30686; KEGG R00414; MetaNetX MNXR105025

6. UDP-N-acetyl-D-glucosamine 2-epimerase, EC 5.1.3.14
   UDP-N-acetylglucosamine ⇌ UDP-N-acetyl-D-mannosamine  (cytosol)
   Genes: bin48.fa_assembly.RAST.CDS.3091 and bin48.fa_assembly.RAST.CDS.3091_mRNA
   Rhea 17216; KEGG R00420; MetaNetX MNXR105024, MNXR141025

7. UDP-N-acetyl-D-mannosamine:NAD+ 1-oxidoreductase, EC 1.1.1.-, 1.1.1.336
   H2O + 2 NAD + UDP-N-acetyl-D-mannosamine ⇌ 2 NADH + 3 H+ + UDP-N-acetyl-D-mannosaminouronate  (cytosol)
   Genes: (bin48.fa_assembly.RAST.CDS.1361_mRNA and bin48.fa_assembly.RAST.CDS.1361) or bin48.fa_assembly.RAST.CDS.1361
   KEGG R03317; MetaNetX MNXR138895

8. Phosphoenolpyruvate:UDP-N-acetyl-D-glucosamine 1-carboxyvinyl-transferase, EC 2.5.1.7
   UDP-N-acetylglucosamine + Phosphoenolpyruvate → Phosphate + UDP-N-acetylglucosamine enolpyruvate  (cytosol)
   Genes: bin48.fa_assembly.RAST.CDS.988_mRNA and bin48.fa_assembly.RAST.CDS.988
   Rhea 18682, 18684; KEGG R00660; MetaNetX MNXR105032

9. UDP-N-acetyl-D-glucosamine:NAD+ 6-oxidoreductase, EC 1.1.1.136
   H2O + 2 NAD + UDP-N-acetylglucosamine ⇌ 2 NADH + 3 H+ + UDP-N-acetyl-D-glucosaminouronate  (cytosol)
   Genes: bin48.fa_assembly.RAST.CDS.3098_mRNA and bin48.fa_assembly.RAST.CDS.3098
   Rhea 13326, 13328; KEGG R00421; MetaNetX MNXR106521, MNXR138973

10. D-Glucosamine 1-phosphate 1,6-phosphomutase, EC 5.4.2.10
   D-Glucosamine1-phosphate ⇌ D-Glucosamine phosphate  (cytosol)
   Genes: bin48.fa_assembly.RAST.CDS.3125 and bin48.fa_assembly.RAST.CDS.3125_mRNA
   Rhea 23427; KEGG R02060; MetaNetX MNXR102526

11. D-glucosamine-6-phosphate aminohydrolase (ketol isomerizing), EC 3.5.99.6
   H2O + D-Glucosamine phosphate → NH3 + D-fructose-6-phosphate  (cytosol)
   Genes: bin48.fa_assembly.RAST.CDS.1457 and bin48.fa_assembly.RAST.CDS.2343 and bin48.fa_assembly.RAST.CDS.2343_mRNA and bin48.fa_assembly.RAST.CDS.1457_mRNA
   KEGG R00765; MetaNetX MNXR138459

Genes: bin48.fa_assembly.RAST.CDS.3091, bin48.fa_assembly.RAST.CDS.3091_mRNA, bin48.fa_assembly.RAST.CDS.1361_mRNA, bin48.fa_assembly.RAST.CDS.1361, bin48.fa_assembly.RAST.CDS.1457, bin48.fa_assembly.RAST.CDS.2343, bin48.fa_assembly.RAST.CDS.2343_mRNA, bin48.fa_assembly.RAST.CDS.1457_mRNA, bin48.fa_assembly.RAST.CDS.1914, bin48.fa_assembly.RAST.CDS.1914_mRNA, bin48.fa_assembly.RAST.CDS.988_mRNA, bin48.fa_assembly.RAST.CDS.988, bin48.fa_assembly.RAST.CDS.736_mRNA, bin48.fa_assembly.RAST.CDS.736, bin48.fa_assembly.RAST.CDS.3098_mRNA, bin48.fa_assembly.RAST.CDS.3098, bin48.fa_assembly.RAST.CDS.1094, bin48.fa_assembly.RAST.CDS.3125, bin48.fa_assembly.RAST.CDS.3125_mRNA

Subsystem: Amino sugar and nucleotide sugar metabolism